Folate metabolism in Escherichia coli Envira 10 1
Subsystem of AGORA2 Escherichia coli Envira 10 1, a genome-scale metabolic model of Escherichia coli Envira 10 1, version 2.01. It holds 29 reactions and 35 genes.

reaction | equation | compartment | EC | gene rule | PMID
ADCS: 4-amino-4-deoxychorismate synthase | chorismate + L-glutamine => 4-amino-4-deoxychorismate + L-glutamate | cytosol | 2.6.1.85 | 1115998.3.2662_22.peg or 1115998.3.4395_21.peg | -
ADCL: 4-aminobenzoate synthase | 4-amino-4-deoxychorismate => 4-Aminobenzoate + H+ + Pyruvate | cytosol | 4.1.3.38 | 1115998.3.1596.peg | -
DHPS: dihydropteroate synthase | 2-Amino-4-hydroxy-6-hydroxymethyl-7,8-dihydropteridine + 4-Aminobenzoate => Dihydropteroate + H2O | cytosol | 2.5.1.15 | (WP_000764731.1 or ECENVIRA101_RS21105) or WP_000445231.1 | -
DHFS: dihydrofolate synthase | ATP + Dihydropteroate + L-glutamate => ADP + 7,8-Dihydrofolate + H+ + phosphate | cytosol | 6.3.2.12 | 1115998.3.3176_11_19.peg | -
DHFOR2: dihydrofolate reductase | 7,8-Dihydrofolate + NADP+ <=> Folate + NADPH | cytosol | 1.5.1.3 | ECENVIRA101_RS12135 or (WP_000624375.1 or ECENVIRA101_RS02460 or ECENVIRA101_RS27630) | -
DHFR: Dihydrofolate Reductase | 7,8-Dihydrofolate + H+ + NADPH <=> NADP+ + 5,6,7,8-Tetrahydrofolate | cytosol | 1.5.1.3 | 1115998.3.510_12.peg | -
5MTHFGLUNFT: 5-Formyltetrahydrofolate:L-glutamate N-formiminotransferase | 5-formyltetrahydrofolate(2-) + L-glutamate <=> H+ + N-Formyl-L-glutamate + 5,6,7,8-Tetrahydrofolate | cytosol | - | WP_000004432.1 or ECENVIRA101_RS21660 or ECENVIRA101_RS27845 or WP_001300269.1 | -
FPGS_tm: TetrahydrofolateL-glutamate gamma-ligase (ADP-forming) | ATP + L-glutamate + 5,6,7,8-Tetrahydrofolate => ADP + H+ + phosphate + Tetrahydrofolyl-[Glu](2) | cytosol | 6.3.2.17 | 1115998.3.3176_11_19.peg | -
GLUFORT: Glutamate formiminotransferase (EC 2.1.2.5) @ Glutamate formyltransferase | 5-Formiminotetrahydrofolate + L-glutamate <=> N-Formimidoyl-L-glutamate + H+ + 5,6,7,8-Tetrahydrofolate | cytosol | 2.1.2.5 | ECENVIRA101_RS27845 or WP_000004432.1 or ECENVIRA101_RS21660 or WP_001300269.1 | -
GLYCL: Glycine Cleavage System | Glycine + NAD+ + 5,6,7,8-Tetrahydrofolate => CO2 + 5,10-Methylenetetrahydrofolate + NADH + Ammonium | cytosol | 2.1.2.10 | WP_001028614.1 or ECENVIRA101_RS16925 | -
METFR: methylenetetrahydrofolate reductase NADPH2 | 5-Methyltetrahydrofolate + NADP+ <=> 2 H+ + 5,10-Methylenetetrahydrofolate + NADPH | cytosol | 1.5.1.20 | ECENVIRA101_RS11185 or WP_000007520.1 | -
MTHFD: Methylenetetrahydrofolate Dehydrogenase (NADP) | 5,10-Methylenetetrahydrofolate + NADP+ <=> 5,10-Methenyltetrahydrofolate + NADPH | cytosol | 1.5.1.5 | ECENVIRA101_RS10375 and ECENVIRA101_RS10375 | -
FOMETR: aminomethyltransferase | 5-formyltetrahydrofolate(2-) + H+ <=> H2O + 5,10-Methenyltetrahydrofolate | cytosol | - | ECENVIRA101_RS16925 or WP_001028614.1 | -
MTHFC: Methenyltetrahydrofolate Cyclohydrolase | H2O + 5,10-Methenyltetrahydrofolate <=> 10-Formyltetrahydrofolate + H+ | cytosol | 3.5.4.9 | ECENVIRA101_RS10375 and ECENVIRA101_RS10375 | -
FPGS7: Folylpolyglutamate Synthetase (10Fthf) | 10-Formyltetrahydrofolate + ATP + 4 L-glutamate => 10-formyltetrahydrofolate-[Glu](5) + ADP + 3 H2O + H+ + phosphate | cytosol | 6.3.2.17 | ECENVIRA101_RS15835 and ECENVIRA101_RS15835 | -
FTHFD: formyltetrahydrofolate deformylase | 10-Formyltetrahydrofolate + H2O => Formate + H+ + 5,6,7,8-Tetrahydrofolate | cytosol | 3.5.1.10 | WP_000555849.1 or ECENVIRA101_RS08875 | -
THFHL: rxn03005 | N2-Formyl-N1-(5-phospho-D-ribosyl)glycinamide + 2 H+ + 5,6,7,8-Tetrahydrofolate <=> N1-(5-Phospho-D-ribosyl)glycinamide + H2O + 5,10-Methenyltetrahydrofolate | cytosol | - | WP_001028614.1 or ECENVIRA101_RS16925 | -
FOLD3: dihydropteroate synthase | 2-Amino-4-hydroxy-6-hydroxymethyl-7,8-dihydropteridine diphosphate + 4-Aminobenzoate => Dihydropteroate + Diphosphate | cytosol | 2.5.1.15 | 1115998.3.4234.peg | -
AKP1: alkaline phosphatase (Dihydroneopterin) | 7,8-dihydroneopterin 3-triphosphate(4-) + 3 H2O => Dihydroneopterin + 2 H+ + 3 phosphate | cytosol | 3.1.3.1 | WP_000814412.1 or ECENVIRA101_RS04890 | -
DHNPA: dihydroneopterin aldolase | Dihydroneopterin => 2-Amino-4-hydroxy-6-hydroxymethyl-7,8-dihydropteridine + glycolaldehyde | cytosol | 4.1.2.25 | 1115998.3.4106_7.peg | -
HPPK: 2-amino-4-hydroxy-6-hydroxymethyldihydropteridine diphosphokinase | 2-Amino-4-hydroxy-6-hydroxymethyl-7,8-dihydropteridine + ATP => 2-Amino-4-hydroxy-6-hydroxymethyl-7,8-dihydropteridine diphosphate + AMP + H+ | cytosol | 2.7.6.3 | 1115998.3.611.peg | -
DAPMDH: Meso-diaminopimelate D-dehydrogenase | meso-2,6-Diaminoheptanedioate + H2O + NADP+ <=> H+ + L-2-Amino-6-oxopimelate + NADPH + Ammonium | cytosol | 1.4.1.16 | 1115998.3.3733.peg | -
DNTPPA: Dihydroneopterin triphosphate pyrophosphatase | 7,8-dihydroneopterin 3-triphosphate(4-) + H2O => Dihydroneopterin monophosphate + H+ + Diphosphate | cytosol | 3.6.1.- | - | -
DNMPPA: Dihydroneopterin monophosphate dephosphorylase | Dihydroneopterin monophosphate + H2O => Dihydroneopterin + phosphate | cytosol | 3.6.1.- | - | -
FTHFCL: 5-Formethyltetrahydrofolate Cyclo-Ligase | 5-formyltetrahydrofolate(2-) + ATP => ADP + 5,10-Methenyltetrahydrofolate + phosphate | cytosol | 6.3.3.2 | WP_000192748.1 or ECENVIRA101_RS19070 | -
r0120: GTP 7, 8-8, 9-Dihydrolase | GTP + H2O => Formamidopyrimidine nucleoside triphosphate | cytosol | 3.5.4.16 | ECENVIRA101_RS15050 or (WP_001065694.1 or ECENVIRA101_RS24060) | -
r0775: Formamidopyrimidine Nucleoside Triphosphate 7, 8-8, 9-Dihydrolase | Formamidopyrimidine nucleoside triphosphate + H2O => 2,5-Diaminopyrimidine nucleoside triphosphate + Formate + H+ | cytosol | 3.5.4.16 | ECENVIRA101_RS15050 or (ECENVIRA101_RS24060 or WP_001065694.1) | -
r0777: GTP 7, 8-8, 9-Dihydrolase | 2,5-Diaminopyrimidine nucleoside triphosphate => 2,5-Diamino-6-(5-triphosphoryl-3,4-trihydroxy-2-oxopentyl)- amino-4-oxopyrimidine | cytosol | 3.5.4.16 | ECENVIRA101_RS15050 or (ECENVIRA101_RS24060 or WP_001065694.1) | -
r0708: 2-Amino-4-Hydroxy-6- (Erythro-1, 2, 3-Trihydroxypropyl) Dihydropteridine Triphosphate 7, 8-8, 9-Dihydrolase | 7,8-dihydroneopterin 3-triphosphate(4-) + H2O => 2,5-Diamino-6-(5-triphosphoryl-3,4-trihydroxy-2-oxopentyl)- amino-4-oxopyrimidine | cytosol | 3.5.4.16 | ECENVIRA101_RS15050 or (WP_001065694.1 or ECENVIRA101_RS24060) | -